# Biosynthesis of nucleotide sugars - Aminipila terrae
KEGG pathway amic01250
Organism: Aminipila terrae (Prokaryotes > Bacteria > Clostridia > Aminipila)
The steps and any description are KEGG's general ones. This genome's genes are matched to them by orthology.
Class: Pathway map

ADP-LDmanHep biosynthesis, sedoheptulose-7P => ADP-LDmanHep (module M00064, complete in this genome)
1. Sedoheptulose 7-phosphate <=> D-glycero-beta-D-manno-Heptose 7-phosphate (R05645, EC 5.3.1.28). Catalysed by D-sedoheptulose 7-phosphate isomerase: Ami3637_06360.
2. D-glycero-beta-D-manno-Heptose 7-phosphate => D-glycero-beta-D-manno-Heptose 1,7-bisphosphate. ATP + D-glycero-beta-D-manno-Heptose 7-phosphate <=> ADP + D-glycero-beta-D-manno-Heptose 1,7-bisphosphate (R05646, EC 2.7.1.167). Catalysed by D-beta-D-heptose 7-phosphate kinase / D-beta-D-heptose 1-phosphate adenosyltransferase: rfaE2 (Ami3637_06355).
3. D-glycero-beta-D-manno-Heptose 1,7-bisphosphate => D-glycero-beta-D-manno-Heptose 1-phosphate. D-glycero-beta-D-manno-Heptose 1,7-bisphosphate + H2O <=> D-glycero-beta-D-manno-Heptose 1-phosphate + Orthophosphate (R05647, EC 3.1.3.82). Catalysed by D-glycero-D-manno-heptose 1,7-bisphosphate phosphatase: gmhB (Ami3637_06450).
4. D-glycero-beta-D-manno-Heptose 1-phosphate => ADP-D-glycero-beta-D-manno-heptose. ATP + D-glycero-beta-D-manno-Heptose 1-phosphate <=> Diphosphate + ADP-D-glycero-beta-D-manno-heptose (R05644, EC 2.7.7.70). Catalysed by D-beta-D-heptose 7-phosphate kinase / D-beta-D-heptose 1-phosphate adenosyltransferase: rfaE2.
5. ADP-D-glycero-beta-D-manno-heptose <=> ADP-L-glycero-beta-D-manno-heptose (R05176, EC 5.1.3.20). Catalysed by ADP-L-glycero-D-manno-heptose 6-epimerase: rfaD (Ami3637_06350).

UDP-L-FucNAc biosynthesis, UDP-GlcNAc => UDP-L-FucNAc (module M00923, complete in this genome)
1. UDP-N-acetyl-alpha-D-glucosamine => UDP-2-acetamido-2,6-dideoxy-beta-L-arabino-hexos-4-ulose. UDP-N-acetyl-alpha-D-glucosamine <=> UDP-2-acetamido-2,6-dideoxy-beta-L-arabino-hexos-4-ulose + H2O (R09697, EC 4.2.1.115). Catalysed by UDP-N-acetylglucosamine 4,6-dehydratase: Ami3637_06445.
2. UDP-2-acetamido-2,6-dideoxy-beta-L-arabino-hexos-4-ulose <=> UDP-2-acetamido-2,6-dideoxy-beta-L-lyxo-4-hexulose (R12553, EC 1.1.1.367). Catalysed by UDP-2-acetamido-2,6-beta-L-arabino-hexul-4-ose reductase: Ami3637_06440.
3. UDP-2-acetamido-2,6-dideoxy-beta-L-lyxo-4-hexulose => UDP-2-acetamido-2,6-dideoxy-beta-L-talose. UDP-2-acetamido-2,6-dideoxy-beta-L-lyxo-4-hexulose + NADPH + H+ <=> UDP-2-acetamido-2,6-dideoxy-beta-L-talose + NADP+ (R12552, EC 1.1.1.367). Catalysed by UDP-2-acetamido-2,6-beta-L-arabino-hexul-4-ose reductase: Ami3637_06440.
4. UDP-2-acetamido-2,6-dideoxy-beta-L-talose <=> UDP-N-acetyl-beta-L-fucosamine (R10676, EC 5.1.3.28). Catalysed by UDP-N-acetyl-L-fucosamine synthase: Ami3637_06435.

UDP-ManNAcA biosynthesis, UDP-GlcNAc => UDP-ManNAcA (module M01014, complete in this genome)
1. UDP-N-acetyl-alpha-D-glucosamine <=> UDP-N-acetyl-D-mannosamine (R00420, EC 5.1.3.14). Catalysed by UDP-N-acetylglucosamine 2-epimerase (non-hydrolysing): Ami3637_08590.
2. UDP-N-acetyl-D-mannosamine => UDP-N-acetyl-D-mannosaminouronate. UDP-N-acetyl-D-mannosamine + 2 NAD+ + H2O <=> UDP-N-acetyl-D-mannosaminouronate + 2 NADH + 2 H+ (R03317, EC 1.1.1.336). Catalysed by UDP-N-acetyl-D-mannosaminuronic acid dehydrogenase: Ami3637_01820.

UDP-MurNAc biosynthesis, Fru-6P => UDP-MurNAc (module M00995, partly present)
1. D-Fructose 6-phosphate => D-Glucosamine 6-phosphate. L-Glutamine + D-Fructose 6-phosphate <=> L-Glutamate + D-Glucosamine 6-phosphate (R00768, EC 2.6.1.16). Catalysed by glutamine---fructose-6-phosphate transaminase (isomerizing): glmS (Ami3637_06040).
2. D-Glucosamine 6-phosphate => alpha-D-Glucosamine 1-phosphate. alpha-D-Glucosamine 1-phosphate <=> D-Glucosamine 6-phosphate (R02060, EC 5.4.2.10). Catalysed by phosphoglucosamine mutase: Ami3637_06045.
3. alpha-D-Glucosamine 1-phosphate => N-Acetyl-alpha-D-glucosamine 1-phosphate. Acetyl-CoA + alpha-D-Glucosamine 1-phosphate <=> CoA + N-Acetyl-alpha-D-glucosamine 1-phosphate (R05332, EC 2.3.1.157). Catalysed by glucosamine-1-phosphate N-acetyltransferase: Ami3637_02245.
4. N-Acetyl-alpha-D-glucosamine 1-phosphate => UDP-N-acetyl-alpha-D-glucosamine. Reaction R00416. No gene is listed for this step.
5. UDP-N-acetyl-alpha-D-glucosamine => UDP-N-acetyl-3-(1-carboxyvinyl)-D-glucosamine. Phosphoenolpyruvate + UDP-N-acetyl-alpha-D-glucosamine <=> UDP-N-acetyl-3-(1-carboxyvinyl)-D-glucosamine + Orthophosphate (R00660, EC 2.5.1.7). Catalysed by UDP-N-acetylglucosamine 1-carboxyvinyltransferase: murA (Ami3637_04980), murA (Ami3637_12130).
6. UDP-N-acetyl-3-(1-carboxyvinyl)-D-glucosamine => UDP-N-acetylmuramate. UDP-N-acetylmuramate + NAD+ <=> UDP-N-acetyl-3-(1-carboxyvinyl)-D-glucosamine + NADH + H+ (R03191, EC 1.3.1.98). Catalysed by UDP-N-acetylmuramate dehydrogenase: murB (Ami3637_01945). Alternatively: UDP-N-acetylmuramate + NADP+ <=> UDP-N-acetyl-3-(1-carboxyvinyl)-D-glucosamine + NADPH + H+ (R03192, EC 1.3.1.98). Catalysed by UDP-N-acetylmuramate dehydrogenase: murB.

dTDP-L-Rha biosynthesis, Glc-1P => dTDP-L-Rha (module M00793, partly present)
1. D-Glucose 1-phosphate => dTDP-glucose. dTTP + D-Glucose 1-phosphate <=> Diphosphate + dTDP-glucose (R02328, EC 2.7.7.24). Catalysed by glucose-1-phosphate thymidylyltransferase: rfbA (Ami3637_06250).
2. dTDP-glucose => dTDP-4-oxo-6-deoxy-D-glucose. dTDP-glucose <=> dTDP-4-oxo-6-deoxy-D-glucose + H2O (R06513, EC 4.2.1.46). Catalysed by dTDP-glucose 4,6-dehydratase: rfbB (Ami3637_06340).
3. dTDP-4-oxo-6-deoxy-D-glucose <=> dTDP-4-dehydro-beta-L-rhamnose (R06514, EC 5.1.3.13). Catalysed by dTDP-4-dehydrorhamnose 3,5-epimerase: rfbC (Ami3637_05715).
4. dTDP-4-dehydro-beta-L-rhamnose => dTDP-L-rhamnose. Reaction R02777. No gene is listed for this step.

GDP-DDmanHep biosynthesis, sedoheptulose-7P => GDP-DDmanHep (module M01028, partly present)
1. Sedoheptulose 7-phosphate <=> D-glycero-alpha-D-manno-Heptose 7-phosphate (R09769, EC 5.3.1.28). Catalysed by D-sedoheptulose 7-phosphate isomerase: Ami3637_06360.
2. D-glycero-alpha-D-manno-Heptose 7-phosphate => D-glycero-alpha-D-manno-Heptose 1,7-bisphosphate. Reaction R09770. No gene is listed for this step.
3. D-glycero-alpha-D-manno-Heptose 1,7-bisphosphate => D-glycero-alpha-D-manno-Heptose 1-phosphate. D-glycero-alpha-D-manno-Heptose 1,7-bisphosphate + H2O <=> D-glycero-alpha-D-manno-Heptose 1-phosphate + Orthophosphate (R09771, EC 3.1.3.83). Catalysed by D-glycero-D-manno-heptose 1,7-bisphosphate phosphatase: gmhB.
4. D-glycero-alpha-D-manno-Heptose 1-phosphate => GDP-D-glycero-alpha-D-manno-heptose. Reaction R09772. No gene is listed for this step.

CDP-Abe biosynthesis, Glc-1P => CDP-Abe (module M01030, partly present)
1. D-Glucose 1-phosphate => CDP-glucose. CTP + D-Glucose 1-phosphate <=> Diphosphate + CDP-glucose (R00956, EC 2.7.7.33). Catalysed by glucose-1-phosphate cytidylyltransferase: rfbF (Ami3637_05730).
2. CDP-glucose => CDP-4-dehydro-6-deoxy-D-glucose. CDP-glucose <=> CDP-4-dehydro-6-deoxy-D-glucose + H2O (R02426, EC 4.2.1.45). Catalysed by CDP-glucose 4,6-dehydratase: rfbG (Ami3637_05725).
3. CDP-4-dehydro-6-deoxy-D-glucose => CDP-4-dehydro-3,6-dideoxy-D-glucose. Reaction R03391 or R03392. No gene is listed for this step.
4. CDP-4-dehydro-3,6-dideoxy-D-glucose => CDP-abequose. Reaction R08711. No gene is listed for this step.

Further reactions
  UDP-N-acetyl-alpha-D-glucosamine => UDP-N-acetyl-2-amino-2-deoxy-D-glucuronate. UDP-N-acetyl-alpha-D-glucosamine + 2 NAD+ + H2O <=> UDP-N-acetyl-2-amino-2-deoxy-D-glucuronate + 2 NADH + 2 H+ (R00421, EC 1.1.1.136). Catalysed by UDP-N-acetyl-D-glucosamine dehydrogenase: Ami3637_12425.
  dTDP-4-oxo-6-deoxy-D-glucose <=> dTDP-3-oxo-6-deoxy-D-glucose (R06424, EC 5.3.2.4). Catalysed by TDP-4-oxo-6-deoxy-alpha-D-glucose-3,4-oxoisomerase: Ami3637_06300.
  alpha-D-Glucose 6-phosphate => D-Glucose 1-phosphate. D-Glucose 1-phosphate <=> alpha-D-Glucose 6-phosphate (R00959, EC 5.4.2.2). Catalysed by phosphoglucomutase: Ami3637_06575.
  UDP-glucose <=> UDP-alpha-D-galactose (R00291, EC 5.1.3.2). Catalysed by UDP-glucose 4-epimerase: galE (Ami3637_06230).
  alpha-D-Glucose 6-phosphate <=> D-Fructose 6-phosphate (R13199, EC 5.3.1.9). Catalysed by glucose-6-phosphate isomerase: Ami3637_06190.

Modules complete in this genome
  ADP-LDmanHep biosynthesis, sedoheptulose-7P => ADP-LDmanHep (M00064)
  UDP-L-FucNAc biosynthesis, UDP-GlcNAc => UDP-L-FucNAc (M00923)
  UDP-ManNAcA biosynthesis, UDP-GlcNAc => UDP-ManNAcA (M01014)
